Riboflavin metabolism in Corynebacterium argentoratense DSM 44202
Subsystem of 1348662.3 (emmamglass/PATHGENN), a genome-scale metabolic model of Corynebacterium argentoratense DSM 44202. It holds 4 reactions and 4 genes.
The model file names no subsystems; reactions are grouped by the subsystem or pathway that their identifiers have in BiGG, VMH, KEGG or MetaCyc, so a group may be only a fragment of its pathway.
Identifiers like sbr:SY1_23010 are KEGG genes, often of other species, which seem to stand in for this genome's matching genes.

reaction | equation | compartment | EC | gene rule | PMID
rxn32424_c: ATP:riboflavin 5'-phosphotransferase | Riboflavin + ATP ⇌ ADP + FMN | cytosol | 2.7.1.26 | sbr:SY1_23010 or caz:CARG_05825 | -
rxn33129_c: ATP:FMN adenylyltransferase | ATP + FMN → PPi + FAD | cytosol | 2.7.7.2 | sbr:SY1_23010 or caz:CARG_05825 | -
rxn31834_c: 5-amino-6-(5-phosphoribitylamino)uracil phosphatase | 5-Amino-6--5-phosphoribitylaminouracil + H2O → 4--1-D-Ribitylamino-5-aminouracil + Phosphate | cytosol | 3.1.3.-, 3.1.3.104 | acto:C3V41_08570 or bay:RBAM_011130 | -
rxn01699_c: Hydroquinone:oxygen oxidoreductase | O2 + 2 Quinol → 2 Chinone + 2 H2O | cytosol | 1.14.18.1 | - | -

Genes: sbr:SY1_23010, caz:CARG_05825, acto:C3V41_08570, bay:RBAM_011130